One subsystem of Skeletal Muscle ['T3(81427)'] (ACabbia/tissueModels-distance), a genome-scale metabolic model of an organism or community that the file does not name: 6 reactions and 4 genes.
The model file names no subsystems; reactions are grouped by the subsystem or pathway that their identifiers have in BiGG, VMH, KEGG or MetaCyc, so a group may be only a fragment of its pathway.

1. arabinose reductase, EC 1.1.1.2, 1.1.1.21
   L-arabinose + proton + NADPH(4-) => L-arabinitol + NADP(3-)  (cytoplasm)
   Genes: HGNC:380 or HGNC:381 or HGNC:389

2. L-arabinitol 4-dehydrogenase, EC 1.1.1.12
   L-arabinitol + NAD(1-) <=> proton + NADH(2-) + L-xylulose  (cytoplasm)

3. L-gulonate 3-dehydrogenase, EC 1.1.1.45
   L-gulonate + NAD(1-) <=> 3-dehydro-L-gulonate + proton + NADH(2-)  (cytoplasm)

4. dehydro-L-gulonate decarboxylase, EC 4.1.1.34
   3-dehydro-L-gulonate + proton <=> carbon dioxide + L-xylulose  (cytoplasm)

5. xylulose reductase, EC 1.1.1.10
   proton + NADPH(4-) + L-xylulose <=> NADP(3-) + xylitol  (cytoplasm)
   Genes: HGNC:18985

6. gulonate dehydrogenase, endoplasmic reticulum, EC 1.1.1.19, 1.1.1.2
   D-glucuronate + proton + NADPH(4-) <=> L-gulonate + NADP(3-)  (endoplasmic reticulum)

Subsystem: Pentose and glucuronate interconversions